One subsystem of Path2Models BMID000000141777, a genome-scale metabolic model of Rhizobium sp. (strain NGR234): 20 reactions and 51 genes.
The model assigns no subsystems; reactions are grouped by the KEGG pathway of their KEGG reaction, so a group may be only a fragment of its pathway. Arrows are two-way because the pipeline did not curate directions.

1. (S)-3-Hydroxybutanoyl-CoA hydro-lyase, EC 4.2.1.-, 4.2.1.116, 4.2.1.17, 4.2.1.55
   H2O + crotonoyl-CoA(4-) ⇌ (S)-3-hydroxybutanoyl-CoA(4-)  (intracellular)
   Genes: NGR_b20860 or NGR_c01670 or NGR_c37150 or MetaCyc_GBYN_4859_MONOMER or MetaCyc_GBYN_490_MONOMER or MetaCyc_GBYN_1023_MONOMER or MetaCyc_GBYN_2601_MONOMER or MetaCyc_GBYN_2602_MONOMER or MetaCyc_GBYN_2606_MONOMER or MetaCyc_GBYN_3287_MONOMER or MetaCyc_GBYN_3699_MONOMER

2. (S)-3-Hydroxybutanoyl-CoA:NAD+ oxidoreductase, EC 1.1.1.157, 1.1.1.211, 1.1.1.35
   H(+) + NADH(2-) + acetoacetyl-CoA(4-) ⇌ (S)-3-hydroxybutanoyl-CoA(4-) + NAD(+)  (intracellular)
   Genes: NGR_c01670 or NGR_c26080 or NGR_c26920

3. 2-oxoadipate dehydrogenase complex, EC 1.2.1.52, 1.2.4.2, 1.8.1.4, 2.3.1.61
   CoA + 2-oxoadipate(2-) + NAD(+) ⇌ NADH(2-) + CO(2) + glutaryl-CoA(5-)  (intracellular)
   Genes: NGR_c31270

4. Glutaryl-CoA:(acceptor) 2,3-oxidoreductase (decarboxylating), EC 1.3.8.6, 1.3.99.7
   CO(2) + crotonoyl-CoA(4-) + a reduced electron-transfer flavoprotein ⇌ Electron-transferring flavoprotein + glutaryl-CoA(5-)  (intracellular)
   Genes: NGR_b13350

5. 5-Hydroxykynurenamine decarboxy-lyase, EC 4.1.1.28
   H(+) + 5-hydroxy-L-kynurenine ⇌ CO(2) + 5-hydroxykynurenamine  (intracellular)
   Genes: NGR_b20140

6. 5-Hydroxy-L-tryptophan decarboxy-lyase, EC 4.1.1.28
   H(+) + 5-hydroxy-L-tryptophan zwitterion ⇌ CO(2) + serotonin  (intracellular)
   Genes: NGR_b20140

7. L-Tryptophan decarboxy-lyase, EC 4.1.1.28
   H(+) + L-tryptophan zwitterion ⇌ CO(2) + tryptaminium  (intracellular)
   Genes: NGR_b20140

8. L-tryptophan:oxygen 2-oxidoreductase (decarboxylating), EC 1.13.12.3
   dioxygen + L-tryptophan zwitterion ⇌ CO(2) + H2O + indole-3-acetamide  (intracellular)

9. Indole-3-acetamide hydro-lyase, EC 4.2.1.84
   indole-3-acetamide ⇌ indole-3-acetonitrile + H2O  (intracellular)
   Genes: NGR_c20110 or NGR_c20120 or MetaCyc_GBYN_2006_MONOMER or MetaCyc_GBYN_2007_MONOMER

10. 3-Indoleacetonitrile aminohydrolase, EC 3.5.5.1
   H(+) + indole-3-acetonitrile + 2 H2O ⇌ H(+) + NH4(+) + indole-3-acetate  (intracellular)
   Genes: MetaCyc_GBYN_2655_MONOMER

11. Indole-3-acetaldehyde:NAD+ oxidoreductase, EC 1.2.1.3
   H2O + indole-3-acetaldehyde + NAD(+) ⇌ 2 H(+) + NADH(2-) + indole-3-acetate  (intracellular)
   Genes: NGR_b06360 or NGR_b06430 or NGR_b06980 or NGR_b12880 or NGR_b17020 or NGR_c23150 or NGR_c24110 or NGR_c25410 or NGR_c32950 or MetaCyc_GBYN_4330_MONOMER or MetaCyc_GBYN_6027_MONOMER or MetaCyc_GBYN_2308_MONOMER or MetaCyc_GBYN_2404_MONOMER or MetaCyc_GBYN_5395_MONOMER or MetaCyc_GBYN_5692_MONOMER

12. Indole-3-acetamide amidohydrolase, EC 3.5.1.4
   H2O + indole-3-acetamide ⇌ NH4(+) + indole-3-acetate  (intracellular)
   Genes: MetaCyc_GBYN_4264_MONOMER or MetaCyc_GBYN_954_MONOMER or MetaCyc_GBYN_3184_MONOMER

13. 5-Hydroxyindoleacetaldehyde:NAD+ oxidoreductase, EC 1.2.1.3
   2 H(+) + NADH(2-) + (5-hydroxyindol-3-yl)acetate ⇌ (5-hydroxyindol-3-yl)acetaldehyde + H2O + NAD(+)  (intracellular)
   Genes: NGR_b06360 or NGR_b06430 or NGR_b06980 or NGR_b12880 or NGR_b17020 or NGR_c23150 or NGR_c24110 or NGR_c25410 or NGR_c32950 or MetaCyc_GBYN_4330_MONOMER or MetaCyc_GBYN_6027_MONOMER or MetaCyc_GBYN_2308_MONOMER or MetaCyc_GBYN_2404_MONOMER or MetaCyc_GBYN_5395_MONOMER or MetaCyc_GBYN_5692_MONOMER

14. 5-hydroxyindoleacetaldehyde:oxygen oxidoreductase, EC 1.2.3.1
   H(+) + (5-hydroxyindol-3-yl)acetate + hydrogen peroxide ⇌ (5-hydroxyindol-3-yl)acetaldehyde + H2O + dioxygen  (intracellular)
   Genes: NGR_b06360 or NGR_b06430 or NGR_b06980 or NGR_b12880 or NGR_b17020 or NGR_c23150 or NGR_c24110 or NGR_c25410 or NGR_c32950

15. R02670, EC 1.11.1.21, 1.11.1.6
   2 H(+) + 2 hydrogen peroxide + 2 superoxide + Cinnavalininate ⇌ 2 3-hydroxyanthranilate + 4 dioxygen  (intracellular)
   Genes: NGR_a03220 or NGR_b11000 or NGR_b06410 or NGR_b12570

16. 2-Aminomuconate semialdehyde:NAD+ 6-oxidoreductase, EC 1.2.1.32
   H2O + 2-aminomuconic 6-semialdehyde + NAD(+) ⇌ 2 H(+) + NADH(2-) + 2-Aminomuconate  (intracellular)
   Genes: MetaCyc_GBYN_5704_MONOMER

17. Acetyl-CoA:acetyl-CoA C-acetyltransferase, EC 2.3.1.16, 2.3.1.9
   CoA + acetoacetyl-CoA(4-) ⇌ 2 acetyl-CoA(4-)  (intracellular)
   Genes: NGR_c01680 or NGR_c05020 or NGR_c29930 or NGR_c32720

18. L-Tryptophan:2-oxoglutarate aminotransferase, EC 2.6.1.27
   2-oxoglutarate + L-tryptophan zwitterion ⇌ 3-(indol-3-yl)pyruvate + L-glutamate  (intracellular)
   Genes: MetaCyc_GBYN_3631_MONOMER

19. R04293
   H2O + quinolinate(2-) ⇌ cis,cis-2-amino-3-(3-oxoprop-1-enyl)but-2-enedioate  (intracellular)

20. indole-3-ethanol:NADP+ oxidoreductase, EC 1.1.1.-, 1.1.1.191, 1.1.1.2
   H(+) + indole-3-acetaldehyde + NADPH ⇌ tryptophol + NADP(+)  (intracellular)
   Genes: MetaCyc_GBYN_2727_MONOMER or MetaCyc_GBYN_3816_MONOMER

Subsystem: Tryptophan metabolism